Cardiolipin Biosynthesis CL(15:1(9Z)/15:1(11Z)/18:1(11Z)/24:0) (SMP0011328, PW012186)

Organism: Saccharomyces cerevisiae
Category: Metabolic

Description
The biosynthesis of cardiolipin (CL) begins in the endoplasmic reticulum. Glycerone phosphate interacts with an NADPH resulting in the release of NADP and glycerol 3-phosphate. Glycerol 3-phosphate reacts with glycerol-3-phosphate O-acyltransferase resulting in the release of 1-acyl-sn-glycerol 3-phosphate (lysophosphatidic acid or LysoPA). The resulting compound reacts with an acyl-CoA via lysophosphatidate acyltransferase, resulting in the release of a phosphatidic acid (PA or 1,2-diacyl-sn-glycerol 3-phosphate). Phosphatidic acid is transported to the mitochondrial outer membrane. Once in, it gets transported into the mitochondrial inner membrane. The phosphatidic acid reacts with cytidine triphosphate through a phosphatidate cytidyltransferase resulting in the release of a CDP-diacylglycerol (CDP-DG). The resulting compound reacts with a glycerol 3-phosphate through a CDP-diacylglycerol-glycerol-3-phosphate 3-phosphatidyltransferase resulting in the release of cytidine monophosphate and phosphatidylglycerophosphate (PGP). PGP reacts with phosphatidylglycerophosphatase GEP4 resulting in the release of phosphatidylglycerol (PG). PG reacts with a CDP-DG through a cardiolipin synthase resulting in the release of CL and cytidine monophosphate. Cardiolipin remodelling begins with the removal of an acyl chain to form 1-monolysocardiolipin (1-MLCL) via the lipase Cld1p. This is followed by the enzyme Taz1p transferring an acyl chain from a phospholipid (e.g. phosphatidylcholine) to reform cardiolipin.

Proteins
Glycerol-3-phosphate O-acyltransferase 2 (GPT2, P36148); Glycerol-3-phosphate O-acyltransferase 1 (SCT1, P32784); acyl-CoA:lyso-phospholipid acyltransferase (ALE1, Q08548); Probable 1-acyl-sn-glycerol-3-phosphate acyltransferase (SLC1, P33333); Lipase 4 (TGL4, P36165); Lysophosphatidic acid:oleoyl-CoA acyltransferase 1 (LOA1, Q06508); Lipase 5 (TGL5, Q12043); CDP-diacylglycerol--glycerol-3-phosphate 3-phosphatidyltransferase (PGS1, P25578); Phosphatidate cytidylyltransferase, mitochondrial (TAM41, P53230); Phosphatidylglycerophosphatase GEP4, mitochondrial (GEP4, P38812); Protein UPS1, mitochondrial (UPS1, Q05776); Mitochondrial distribution and morphology protein 34 (MDM34, P53083); Phosphatidate cytidylyltransferase (CDS1, P38221); Mitochondrial distribution and morphology protein 35 (MDM35, O60200); Maintenance of mitochondrial morphology protein 1 (MMM1, P41800); Mitochondrial distribution and morphology protein 10 (MDM10, P18409); Mitochondrial distribution and morphology protein 12 (MDM12, Q92328); Cardiolipin synthase (CMP-forming) (CRD1, Q07560); lipase Cldp1 (CENPK1137D_3078, N1P9W4); transacylase Taz1p (CENPK1137D_1833, N1NWI7)

Metabolites
(2E)-Hexadecenoyl-CoA; 1-MLCL(0:0/16:0/16:0/16:0); 1-palmitoylglycerol 3-phosphate; 2-MLCL(16:0/16:0/16:0/0:0); CDP-DG(15:1(9Z)/15:1(11Z)); CDP-DG(18:1(11Z)/24:0); CL(15:1(9Z)/15:1(11Z)/18:1(11Z)/24:0); Coenzyme A; Cytidine monophosphate; Cytidine triphosphate; Glycerol 3-phosphate; Glycerone phosphate; Hydrogen Ion; NADP; NADPH; PA(15:1(9Z)/15:1(11Z)); PG(15:1(9Z)/15:1(11Z)); PGP(15:1(9Z)/15:1(11Z)); Palmityl-CoA; Phosphate; Pyrophosphate; Water

Reactions and transport
1. Hydrogen Ion + Glycerone phosphate + NADPH => NADP + Glycerol 3-phosphate
2. (2E)-Hexadecenoyl-CoA + Glycerol 3-phosphate => Coenzyme A + 1-palmitoylglycerol 3-phosphate; catalysed by Glycerol-3-phosphate O-acyltransferase (GPT2, SCT1)
3. Palmityl-CoA + 1-palmitoylglycerol 3-phosphate => Coenzyme A + PA(15:1(9Z)/15:1(11Z)); catalysed by oleoyl-CoA: lysophosphatidate acyltransferase (LOA1, ALE1, TGL4, SLC1, TGL5)
4. Transport: PA(15:1(9Z)/15:1(11Z)) [Mitochondrial Outer Membrane] => PA(15:1(9Z)/15:1(11Z)) [Inner Membrane]; transporter: Ups1/Mdm35p heterodimer (UPS1, MDM35)
5. Transport: PA(15:1(9Z)/15:1(11Z)) [Endoplasmic Reticulum] => PA(15:1(9Z)/15:1(11Z)) [Mitochondrial Outer Membrane]; transporter: ERMES COMPLEX (MMM1, MDM12, MDM10, MDM34)
6. PA(15:1(9Z)/15:1(11Z)) + Cytidine triphosphate + Hydrogen Ion => CDP-DG(15:1(9Z)/15:1(11Z)) + Pyrophosphate; catalysed by Phosphatidate cytidylyltransferase (CDS1, TAM41); EC 2.7.7.41
7. CDP-DG(15:1(9Z)/15:1(11Z)) + Glycerol 3-phosphate => Cytidine monophosphate + Hydrogen Ion + PGP(15:1(9Z)/15:1(11Z)); catalysed by CDP-diacylglycerol--glycerol-3-phosphate 3-phosphatidyltransferase (PGS1); EC 2.7.8.5
8. Water + PGP(15:1(9Z)/15:1(11Z)) => PG(15:1(9Z)/15:1(11Z)) + Phosphate; catalysed by Phosphatidylglycerophosphatase GEP4, mitochondrial (GEP4); EC 3.1.3.27
9. PG(15:1(9Z)/15:1(11Z)) + CDP-DG(18:1(11Z)/24:0) => Cytidine monophosphate + Hydrogen Ion + CL(15:1(9Z)/15:1(11Z)/18:1(11Z)/24:0); catalysed by Cardiolipin synthase (CMP-forming) (CRD1); EC 2.7.8.41
10. CL(15:1(9Z)/15:1(11Z)/18:1(11Z)/24:0) => CL(15:1(9Z)/15:1(11Z)/18:1(11Z)/24:0) (the change is not specified)
11. CL(15:1(9Z)/15:1(11Z)/18:1(11Z)/24:0) => 1-MLCL(0:0/16:0/16:0/16:0); catalysed by lipase Cldp1 (CENPK1137D_3078)
12. 1-MLCL(0:0/16:0/16:0/16:0) => 2-MLCL(16:0/16:0/16:0/0:0)
13. 2-MLCL(16:0/16:0/16:0/0:0) => 2-MLCL(16:0/16:0/16:0/0:0) (the change is not specified)
14. 2-MLCL(16:0/16:0/16:0/0:0) => CL(15:1(9Z)/15:1(11Z)/18:1(11Z)/24:0); catalysed by transacylase Taz1p (CENPK1137D_1833)